Synthesis and degradation of ketone bodies in Thioalkalimicrobium cyclicum (strain DSM 14477 / JCM 11371 / ALM1)
Subsystem of Path2Models BMID000000141408, a genome-scale metabolic model of Thioalkalimicrobium cyclicum (strain DSM 14477 / JCM 11371 / ALM1). It holds 1 reaction and 1 gene.
The model assigns no subsystems; reactions are grouped by the KEGG pathway of their KEGG reaction, so a group may be only a fragment of its pathway. Arrows are two-way because the pipeline did not curate directions.

1. acetyl-CoA:acetoacetyl-CoA C-acetyltransferase (thioester-hydrolysing, carboxymethyl-forming) (MNXR2982_i), EC 2.3.3.10, 4.1.3.5
   H(+) + CoA + (3S)-3-hydroxy-3-methylglutaryl-CoA(5-) <-> acetoacetyl-CoA(4-) + H2O + acetyl-CoA(4-)  (intracellular)
   Genes: Thicy_1411